Pathway: Peroxisome - Treponema pallidum subsp. pallidum Sea 81-4
KEGG pathway tpas04146
Organism: Treponema pallidum subsp. pallidum Sea 81-4 (Prokaryotes > Bacteria > Spirochaetota > Treponema)
Projected from a reference pathway through KEGG orthologs, so not all of it need apply to this organism.
Only part of this genome's gene assignments is listed here.
Class: Cellular Processes > Transport and catabolism

Peroxisomes are essential organelles that play a key role in redox signalling and lipid homeostasis. They contribute to many crucial metabolic processes such as fatty acid oxidation, biosynthesis of ether lipids and free radical detoxification. The biogenesis of peroxisomes starts with the early peroxins PEX3, PEX16 and PEX19 and proceeds via several steps. The import of membrane proteins into peroxisomes needs PEX19 for recognition, targeting and insertion via docking at PEX3. Matrix proteins in the cytosol are recognized by peroxisomal targeting signals (PTS) and transported to the docking complex at the peroxisomal membrane. Peroxisomes' deficiencies lead to severe and often fatal inherited peroxisomal disorders (PD). PDs are usually classified in two groups. The first group is disorders of peroxisome biogenesis which include Zellweger syndrome, and the second group is single peroxisomal enzyme deficiencies.

Genes:
TPSea814_000145: long-chain-fatty-acid--CoA ligase [K01897; EC 6.2.1.3]
